A KEGG organism pathway
Organism: Pseudomonas sp. AN-1 (Prokaryotes > Bacteria > other Gammaproteobacteria > Pseudomonas)
Genes are placed on KEGG's reference pathway by orthology. The organism may not use every step.
Only part of this genome's gene assignments is listed here.

Reaction sequence 1
1) D-Glucose 1-phosphate => dTDP-glucose. dTTP + D-Glucose 1-phosphate <=> Diphosphate + dTDP-glucose (R02328, EC 2.7.7.24). Catalysed by glucose-1-phosphate thymidylyltransferase: rfbA (SK095_08435), rfbA (SK095_18550).
2) dTDP-glucose => dTDP-4-oxo-6-deoxy-D-glucose. dTDP-glucose <=> dTDP-4-oxo-6-deoxy-D-glucose + H2O (R06513, EC 4.2.1.46). Catalysed by dTDP-glucose 4,6-dehydratase: rfbB (SK095_08430), rfbB (SK095_18585).
3) dTDP-4-oxo-6-deoxy-D-glucose <=> dTDP-4-dehydro-beta-L-rhamnose (R06514, EC 5.1.3.13). Catalysed by dTDP-4-dehydrorhamnose 3,5-epimerase: rfbC (SK095_13280).
4) dTDP-4-dehydro-beta-L-rhamnose => dTDP-L-rhamnose. dTDP-L-rhamnose + NADP+ <=> dTDP-4-dehydro-beta-L-rhamnose + NADPH + H+ (R02777, EC 1.1.1.133). Catalysed by dTDP-4-dehydrorhamnose reductase: rfbD (SK095_13285), SK095_16635.

Name of this pathway: Polyketide sugar unit biosynthesis - Pseudomonas sp. AN-1
KEGG pathway psao00523
Class: Metabolism > Metabolism of terpenoids and polyketides

Modules complete in this genome
* dTDP-L-Rha biosynthesis, Glc-1P => dTDP-L-Rha (M00793)
